GCF_001611015.1 (allons42/eBiota): Glycerolipid metabolism
Organism: an organism or community that the file does not name
3 reactions and 7 genes.
The model file names no subsystems; reactions are grouped by the subsystem or pathway that their identifiers have in BiGG, VMH, KEGG or MetaCyc, so a group may be only a fragment of its pathway.

- D-Glyceraldehyde + H+ + NADPH → Glycerol + NADP+ in the cytosol. Alcohol dehydrogenase  glycerol  NADP (EC 1.1.1.72), encoded by WP_060610160.1 or WP_062916663.1 or WP_062916741.1.
- ATP + Dihydroxyacetone → ADP + Dihydroxyacetone phosphate + H+ in the cytosol. Dihydroxyacetone kinase (EC 2.7.1.29), encoded by WP_060605386.1 or WP_062917796.1.
- D-Glyceraldehyde + H2O + NAD+ → (R)-Glycerate + 2 H+ + NADH in the cytosol. D-Glyceraldehyde dehydrogenase (EC 1.2.1.3), encoded by WP_062915001.1 or WP_062916267.1.

Genes: WP_060610160.1, WP_062916663.1, WP_062916741.1, WP_060605386.1, WP_062917796.1, WP_062915001.1, WP_062916267.1